Transport, mitochondrial in Mus musculus (part 8 of 10)
Subsystem of Post-synaptic neuron GSMM (SchroederLabWSU/ecMMU1868-TPS), a genome-scale metabolic model of Mus musculus. It holds 1583 reactions and 54 genes.

1089. HMR 2769 (HMR_2769_EXP_1)
   11Z,14Z-Eicosadienoylcarnitine [mitochondrion] + L-Carnitine [cytoplasm] + 7.81775 prot_Q8VCA0 [cytoplasm] → 11Z,14Z-Eicosadienoylcarnitine [cytoplasm] + L-Carnitine [mitochondrion]
   Genes: Slc22a19

1090. HMR 2769 (reversible) (HMR_2769_REV_EXP_10)
   11Z,14Z-Eicosadienoylcarnitine [cytoplasm] + L-Carnitine [mitochondrion] + 4.52644 prot_Q9Z306 [cytoplasm] → 11Z,14Z-Eicosadienoylcarnitine [mitochondrion] + L-Carnitine [cytoplasm]
   Genes: Slc22a4

1091. HMR 2769 (HMR_2769_EXP_10)
   11Z,14Z-Eicosadienoylcarnitine [mitochondrion] + L-Carnitine [cytoplasm] + 4.52644 prot_Q9Z306 [cytoplasm] → 11Z,14Z-Eicosadienoylcarnitine [cytoplasm] + L-Carnitine [mitochondrion]
   Genes: Slc22a4

1092. HMR 2769 (reversible) (HMR_2769_REV_EXP_2)
   11Z,14Z-Eicosadienoylcarnitine [cytoplasm] + L-Carnitine [mitochondrion] + 3.09369 prot_Q810T7 [cytoplasm] → 11Z,14Z-Eicosadienoylcarnitine [mitochondrion] + L-Carnitine [cytoplasm]
   Genes: Slc22a30

1093. HMR 2769 (HMR_2769_EXP_2)
   11Z,14Z-Eicosadienoylcarnitine [mitochondrion] + L-Carnitine [cytoplasm] + 3.09369 prot_Q810T7 [cytoplasm] → 11Z,14Z-Eicosadienoylcarnitine [cytoplasm] + L-Carnitine [mitochondrion]
   Genes: Slc22a30

1094. HMR 2769 (reversible) (HMR_2769_REV_EXP_3)
   11Z,14Z-Eicosadienoylcarnitine [cytoplasm] + L-Carnitine [mitochondrion] + 13.5719 prot_Q8VDE6 [cytoplasm] → 11Z,14Z-Eicosadienoylcarnitine [mitochondrion] + L-Carnitine [cytoplasm]
   Genes: Slc22a26

1095. HMR 2769 (HMR_2769_EXP_3)
   11Z,14Z-Eicosadienoylcarnitine [mitochondrion] + L-Carnitine [cytoplasm] + 13.5719 prot_Q8VDE6 [cytoplasm] → 11Z,14Z-Eicosadienoylcarnitine [cytoplasm] + L-Carnitine [mitochondrion]
   Genes: Slc22a26

1096. HMR 2769 (reversible) (HMR_2769_REV_EXP_4)
   11Z,14Z-Eicosadienoylcarnitine [cytoplasm] + L-Carnitine [mitochondrion] + 1.24268 prot_Q8BWE8 [cytoplasm] → 11Z,14Z-Eicosadienoylcarnitine [mitochondrion] + L-Carnitine [cytoplasm]
   Genes: Slc22a28

1097. HMR 2769 (HMR_2769_EXP_4)
   11Z,14Z-Eicosadienoylcarnitine [mitochondrion] + L-Carnitine [cytoplasm] + 1.24268 prot_Q8BWE8 [cytoplasm] → 11Z,14Z-Eicosadienoylcarnitine [cytoplasm] + L-Carnitine [mitochondrion]
   Genes: Slc22a28

1098. HMR 2769 (reversible) (HMR_2769_REV_EXP_5)
   11Z,14Z-Eicosadienoylcarnitine [cytoplasm] + L-Carnitine [mitochondrion] + 3.94468 prot_Q76M72 [cytoplasm] → 11Z,14Z-Eicosadienoylcarnitine [mitochondrion] + L-Carnitine [cytoplasm]
   Genes: Slc22a27

1099. HMR 2769 (HMR_2769_EXP_5)
   11Z,14Z-Eicosadienoylcarnitine [mitochondrion] + L-Carnitine [cytoplasm] + 3.94468 prot_Q76M72 [cytoplasm] → 11Z,14Z-Eicosadienoylcarnitine [cytoplasm] + L-Carnitine [mitochondrion]
   Genes: Slc22a27

1100. HMR 2769 (reversible) (HMR_2769_REV_EXP_6)
   11Z,14Z-Eicosadienoylcarnitine [cytoplasm] + L-Carnitine [mitochondrion] + 1.49338 prot_A0JNU1 [cytoplasm] → 11Z,14Z-Eicosadienoylcarnitine [mitochondrion] + L-Carnitine [cytoplasm]
   Genes: Slc22a29

1101. HMR 2769 (HMR_2769_EXP_6)
   11Z,14Z-Eicosadienoylcarnitine [mitochondrion] + L-Carnitine [cytoplasm] + 1.49338 prot_A0JNU1 [cytoplasm] → 11Z,14Z-Eicosadienoylcarnitine [cytoplasm] + L-Carnitine [mitochondrion]
   Genes: Slc22a29

1102. HMR 2769 (reversible) (HMR_2769_REV_EXP_7)
   11Z,14Z-Eicosadienoylcarnitine [cytoplasm] + L-Carnitine [mitochondrion] + 25.5549 prot_A0A3B2WB35 [cytoplasm] → 11Z,14Z-Eicosadienoylcarnitine [mitochondrion] + L-Carnitine [cytoplasm]
   Genes: Slc22a1

1103. HMR 2769 (HMR_2769_EXP_7)
   11Z,14Z-Eicosadienoylcarnitine [mitochondrion] + L-Carnitine [cytoplasm] + 25.5549 prot_A0A3B2WB35 [cytoplasm] → 11Z,14Z-Eicosadienoylcarnitine [cytoplasm] + L-Carnitine [mitochondrion]
   Genes: Slc22a1

1104. HMR 2769 (reversible) (HMR_2769_REV_EXP_8)
   11Z,14Z-Eicosadienoylcarnitine [cytoplasm] + L-Carnitine [mitochondrion] + 5.36892 prot_Q7TPW6 [cytoplasm] → 11Z,14Z-Eicosadienoylcarnitine [mitochondrion] + L-Carnitine [cytoplasm]
   Genes: Slc25a20

1105. HMR 2769 (HMR_2769_EXP_8)
   11Z,14Z-Eicosadienoylcarnitine [mitochondrion] + L-Carnitine [cytoplasm] + 5.36892 prot_Q7TPW6 [cytoplasm] → 11Z,14Z-Eicosadienoylcarnitine [cytoplasm] + L-Carnitine [mitochondrion]
   Genes: Slc25a20

1106. HMR 2769 (reversible) (HMR_2769_REV_EXP_9)
   11Z,14Z-Eicosadienoylcarnitine [cytoplasm] + L-Carnitine [mitochondrion] + 0.415778 prot_Q8BL03 [cytoplasm] → 11Z,14Z-Eicosadienoylcarnitine [mitochondrion] + L-Carnitine [cytoplasm]
   Genes: Slc25a29

1107. HMR 2769 (HMR_2769_EXP_9)
   11Z,14Z-Eicosadienoylcarnitine [mitochondrion] + L-Carnitine [cytoplasm] + 0.415778 prot_Q8BL03 [cytoplasm] → 11Z,14Z-Eicosadienoylcarnitine [cytoplasm] + L-Carnitine [mitochondrion]
   Genes: Slc25a29

1108. Carnitine O-Acetyltransferase (HMR_2770_EXP_1)
   (11Z,14Z)-Icosadienoyl Coenzyme A [mitochondrion] + L-Carnitine [mitochondrion] + 0.195369 prot_H7BX88 [cytoplasm] → 11Z,14Z-Eicosadienoylcarnitine [mitochondrion] + CoA [mitochondrion]
   Genes: Crat

1109. Carnitine O-Acetyltransferase (reversible) (HMR_2770_REV_EXP_1)
   11Z,14Z-Eicosadienoylcarnitine [mitochondrion] + CoA [mitochondrion] + 0.195369 prot_H7BX88 [cytoplasm] → (11Z,14Z)-Icosadienoyl Coenzyme A [mitochondrion] + L-Carnitine [mitochondrion]
   Genes: Crat

1110. Carnitine O-Acetyltransferase (HMR_2770_EXP_2)
   (11Z,14Z)-Icosadienoyl Coenzyme A [mitochondrion] + L-Carnitine [mitochondrion] + 0.0132414 prot_A2A8E7 [cytoplasm] → 11Z,14Z-Eicosadienoylcarnitine [mitochondrion] + CoA [mitochondrion]
   Genes: Cpt2

1111. Carnitine O-Acetyltransferase (reversible) (HMR_2770_REV_EXP_2)
   11Z,14Z-Eicosadienoylcarnitine [mitochondrion] + CoA [mitochondrion] + 0.0132414 prot_A2A8E7 [cytoplasm] → (11Z,14Z)-Icosadienoyl Coenzyme A [mitochondrion] + L-Carnitine [mitochondrion]
   Genes: Cpt2

1112. HMR 2772 (HMR_2772_EXP_1)
   13Z,16Z-Docosadienoylcarnitine [cytoplasm] + L-Carnitine [mitochondrion] + 7.81775 prot_Q8VCA0 [cytoplasm] → 13Z,16Z-Docosadienoylcarnitine [mitochondrion] + L-Carnitine [cytoplasm]
   Genes: Slc22a19

1113. HMR 2772 (reversible) (HMR_2772_REV_EXP_1)
   13Z,16Z-Docosadienoylcarnitine [mitochondrion] + L-Carnitine [cytoplasm] + 7.81775 prot_Q8VCA0 [cytoplasm] → 13Z,16Z-Docosadienoylcarnitine [cytoplasm] + L-Carnitine [mitochondrion]
   Genes: Slc22a19

1114. HMR 2772 (HMR_2772_EXP_10)
   13Z,16Z-Docosadienoylcarnitine [cytoplasm] + L-Carnitine [mitochondrion] + 4.52644 prot_Q9Z306 [cytoplasm] → 13Z,16Z-Docosadienoylcarnitine [mitochondrion] + L-Carnitine [cytoplasm]
   Genes: Slc22a4

1115. HMR 2772 (reversible) (HMR_2772_REV_EXP_10)
   13Z,16Z-Docosadienoylcarnitine [mitochondrion] + L-Carnitine [cytoplasm] + 4.52644 prot_Q9Z306 [cytoplasm] → 13Z,16Z-Docosadienoylcarnitine [cytoplasm] + L-Carnitine [mitochondrion]
   Genes: Slc22a4

1116. HMR 2772 (HMR_2772_EXP_2)
   13Z,16Z-Docosadienoylcarnitine [cytoplasm] + L-Carnitine [mitochondrion] + 3.09369 prot_Q810T7 [cytoplasm] → 13Z,16Z-Docosadienoylcarnitine [mitochondrion] + L-Carnitine [cytoplasm]
   Genes: Slc22a30

1117. HMR 2772 (reversible) (HMR_2772_REV_EXP_2)
   13Z,16Z-Docosadienoylcarnitine [mitochondrion] + L-Carnitine [cytoplasm] + 3.09369 prot_Q810T7 [cytoplasm] → 13Z,16Z-Docosadienoylcarnitine [cytoplasm] + L-Carnitine [mitochondrion]
   Genes: Slc22a30

1118. HMR 2772 (HMR_2772_EXP_3)
   13Z,16Z-Docosadienoylcarnitine [cytoplasm] + L-Carnitine [mitochondrion] + 13.5719 prot_Q8VDE6 [cytoplasm] → 13Z,16Z-Docosadienoylcarnitine [mitochondrion] + L-Carnitine [cytoplasm]
   Genes: Slc22a26

1119. HMR 2772 (reversible) (HMR_2772_REV_EXP_3)
   13Z,16Z-Docosadienoylcarnitine [mitochondrion] + L-Carnitine [cytoplasm] + 13.5719 prot_Q8VDE6 [cytoplasm] → 13Z,16Z-Docosadienoylcarnitine [cytoplasm] + L-Carnitine [mitochondrion]
   Genes: Slc22a26

1120. HMR 2772 (HMR_2772_EXP_4)
   13Z,16Z-Docosadienoylcarnitine [cytoplasm] + L-Carnitine [mitochondrion] + 1.24268 prot_Q8BWE8 [cytoplasm] → 13Z,16Z-Docosadienoylcarnitine [mitochondrion] + L-Carnitine [cytoplasm]
   Genes: Slc22a28

1121. HMR 2772 (reversible) (HMR_2772_REV_EXP_4)
   13Z,16Z-Docosadienoylcarnitine [mitochondrion] + L-Carnitine [cytoplasm] + 1.24268 prot_Q8BWE8 [cytoplasm] → 13Z,16Z-Docosadienoylcarnitine [cytoplasm] + L-Carnitine [mitochondrion]
   Genes: Slc22a28

1122. HMR 2772 (HMR_2772_EXP_5)
   13Z,16Z-Docosadienoylcarnitine [cytoplasm] + L-Carnitine [mitochondrion] + 3.94468 prot_Q76M72 [cytoplasm] → 13Z,16Z-Docosadienoylcarnitine [mitochondrion] + L-Carnitine [cytoplasm]
   Genes: Slc22a27

1123. HMR 2772 (reversible) (HMR_2772_REV_EXP_5)
   13Z,16Z-Docosadienoylcarnitine [mitochondrion] + L-Carnitine [cytoplasm] + 3.94468 prot_Q76M72 [cytoplasm] → 13Z,16Z-Docosadienoylcarnitine [cytoplasm] + L-Carnitine [mitochondrion]
   Genes: Slc22a27

1124. HMR 2772 (HMR_2772_EXP_6)
   13Z,16Z-Docosadienoylcarnitine [cytoplasm] + L-Carnitine [mitochondrion] + 1.49338 prot_A0JNU1 [cytoplasm] → 13Z,16Z-Docosadienoylcarnitine [mitochondrion] + L-Carnitine [cytoplasm]
   Genes: Slc22a29

1125. HMR 2772 (reversible) (HMR_2772_REV_EXP_6)
   13Z,16Z-Docosadienoylcarnitine [mitochondrion] + L-Carnitine [cytoplasm] + 1.49338 prot_A0JNU1 [cytoplasm] → 13Z,16Z-Docosadienoylcarnitine [cytoplasm] + L-Carnitine [mitochondrion]
   Genes: Slc22a29

1126. HMR 2772 (HMR_2772_EXP_7)
   13Z,16Z-Docosadienoylcarnitine [cytoplasm] + L-Carnitine [mitochondrion] + 25.5549 prot_A0A3B2WB35 [cytoplasm] → 13Z,16Z-Docosadienoylcarnitine [mitochondrion] + L-Carnitine [cytoplasm]
   Genes: Slc22a1

1127. HMR 2772 (reversible) (HMR_2772_REV_EXP_7)
   13Z,16Z-Docosadienoylcarnitine [mitochondrion] + L-Carnitine [cytoplasm] + 25.5549 prot_A0A3B2WB35 [cytoplasm] → 13Z,16Z-Docosadienoylcarnitine [cytoplasm] + L-Carnitine [mitochondrion]
   Genes: Slc22a1

1128. HMR 2772 (HMR_2772_EXP_8)
   13Z,16Z-Docosadienoylcarnitine [cytoplasm] + L-Carnitine [mitochondrion] + 5.36892 prot_Q7TPW6 [cytoplasm] → 13Z,16Z-Docosadienoylcarnitine [mitochondrion] + L-Carnitine [cytoplasm]
   Genes: Slc25a20

1129. HMR 2772 (reversible) (HMR_2772_REV_EXP_8)
   13Z,16Z-Docosadienoylcarnitine [mitochondrion] + L-Carnitine [cytoplasm] + 5.36892 prot_Q7TPW6 [cytoplasm] → 13Z,16Z-Docosadienoylcarnitine [cytoplasm] + L-Carnitine [mitochondrion]
   Genes: Slc25a20

1130. HMR 2772 (HMR_2772_EXP_9)
   13Z,16Z-Docosadienoylcarnitine [cytoplasm] + L-Carnitine [mitochondrion] + 0.415778 prot_Q8BL03 [cytoplasm] → 13Z,16Z-Docosadienoylcarnitine [mitochondrion] + L-Carnitine [cytoplasm]
   Genes: Slc25a29

1131. HMR 2772 (reversible) (HMR_2772_REV_EXP_9)
   13Z,16Z-Docosadienoylcarnitine [mitochondrion] + L-Carnitine [cytoplasm] + 0.415778 prot_Q8BL03 [cytoplasm] → 13Z,16Z-Docosadienoylcarnitine [cytoplasm] + L-Carnitine [mitochondrion]
   Genes: Slc25a29

1132. Carnitine O-Acetyltransferase (HMR_2773_EXP_1)
   13Z,16Z-Docosadienoyl Coenzyme A [mitochondrion] + L-Carnitine [mitochondrion] + 0.195369 prot_H7BX88 [cytoplasm] → 13Z,16Z-Docosadienoylcarnitine [mitochondrion] + CoA [mitochondrion] + H+ [mitochondrion]
   Genes: Crat

1133. Carnitine O-Acetyltransferase (reversible) (HMR_2773_REV_EXP_1)
   13Z,16Z-Docosadienoylcarnitine [mitochondrion] + CoA [mitochondrion] + H+ [mitochondrion] + 0.195369 prot_H7BX88 [cytoplasm] → 13Z,16Z-Docosadienoyl Coenzyme A [mitochondrion] + L-Carnitine [mitochondrion]
   Genes: Crat

1134. Carnitine O-Acetyltransferase (HMR_2773_EXP_2)
   13Z,16Z-Docosadienoyl Coenzyme A [mitochondrion] + L-Carnitine [mitochondrion] + 0.0132414 prot_A2A8E7 [cytoplasm] → 13Z,16Z-Docosadienoylcarnitine [mitochondrion] + CoA [mitochondrion] + H+ [mitochondrion]
   Genes: Cpt2

1135. Carnitine O-Acetyltransferase (reversible) (HMR_2773_REV_EXP_2)
   13Z,16Z-Docosadienoylcarnitine [mitochondrion] + CoA [mitochondrion] + H+ [mitochondrion] + 0.0132414 prot_A2A8E7 [cytoplasm] → 13Z,16Z-Docosadienoyl Coenzyme A [mitochondrion] + L-Carnitine [mitochondrion]
   Genes: Cpt2

1136. HMR 2775 (HMR_2775_EXP_1)
   10Z,13Z,16Z-Docosatrienoylcarnitine [cytoplasm] + L-Carnitine [mitochondrion] + 5.69152 prot_Q8VCA0 [cytoplasm] → 10Z,13Z,16Z-Docosatrienoylcarnitine [mitochondrion] + L-Carnitine [cytoplasm]
   Genes: Slc22a19

1137. HMR 2775 (reversible) (HMR_2775_REV_EXP_1)
   10Z,13Z,16Z-Docosatrienoylcarnitine [mitochondrion] + L-Carnitine [cytoplasm] + 5.69152 prot_Q8VCA0 [cytoplasm] → 10Z,13Z,16Z-Docosatrienoylcarnitine [cytoplasm] + L-Carnitine [mitochondrion]
   Genes: Slc22a19

1138. HMR 2775 (HMR_2775_EXP_10)
   10Z,13Z,16Z-Docosatrienoylcarnitine [cytoplasm] + L-Carnitine [mitochondrion] + 3.44526 prot_Q9Z306 [cytoplasm] → 10Z,13Z,16Z-Docosatrienoylcarnitine [mitochondrion] + L-Carnitine [cytoplasm]
   Genes: Slc22a4

1139. HMR 2775 (reversible) (HMR_2775_REV_EXP_10)
   10Z,13Z,16Z-Docosatrienoylcarnitine [mitochondrion] + L-Carnitine [cytoplasm] + 3.44526 prot_Q9Z306 [cytoplasm] → 10Z,13Z,16Z-Docosatrienoylcarnitine [cytoplasm] + L-Carnitine [mitochondrion]
   Genes: Slc22a4

1140. HMR 2775 (HMR_2775_EXP_2)
   10Z,13Z,16Z-Docosatrienoylcarnitine [cytoplasm] + L-Carnitine [mitochondrion] + 2.16275 prot_Q810T7 [cytoplasm] → 10Z,13Z,16Z-Docosatrienoylcarnitine [mitochondrion] + L-Carnitine [cytoplasm]
   Genes: Slc22a30

1141. HMR 2775 (reversible) (HMR_2775_REV_EXP_2)
   10Z,13Z,16Z-Docosatrienoylcarnitine [mitochondrion] + L-Carnitine [cytoplasm] + 2.16275 prot_Q810T7 [cytoplasm] → 10Z,13Z,16Z-Docosatrienoylcarnitine [cytoplasm] + L-Carnitine [mitochondrion]
   Genes: Slc22a30

1142. HMR 2775 (HMR_2775_EXP_3)
   10Z,13Z,16Z-Docosatrienoylcarnitine [cytoplasm] + L-Carnitine [mitochondrion] + 7.2085 prot_Q8VDE6 [cytoplasm] → 10Z,13Z,16Z-Docosatrienoylcarnitine [mitochondrion] + L-Carnitine [cytoplasm]
   Genes: Slc22a26

1143. HMR 2775 (reversible) (HMR_2775_REV_EXP_3)
   10Z,13Z,16Z-Docosatrienoylcarnitine [mitochondrion] + L-Carnitine [cytoplasm] + 7.2085 prot_Q8VDE6 [cytoplasm] → 10Z,13Z,16Z-Docosatrienoylcarnitine [cytoplasm] + L-Carnitine [mitochondrion]
   Genes: Slc22a26

1144. HMR 2775 (HMR_2775_EXP_4)
   10Z,13Z,16Z-Docosatrienoylcarnitine [cytoplasm] + L-Carnitine [mitochondrion] + 1.02091 prot_Q8BWE8 [cytoplasm] → 10Z,13Z,16Z-Docosatrienoylcarnitine [mitochondrion] + L-Carnitine [cytoplasm]
   Genes: Slc22a28

1145. HMR 2775 (reversible) (HMR_2775_REV_EXP_4)
   10Z,13Z,16Z-Docosatrienoylcarnitine [mitochondrion] + L-Carnitine [cytoplasm] + 1.02091 prot_Q8BWE8 [cytoplasm] → 10Z,13Z,16Z-Docosatrienoylcarnitine [cytoplasm] + L-Carnitine [mitochondrion]
   Genes: Slc22a28

1146. HMR 2775 (HMR_2775_EXP_5)
   10Z,13Z,16Z-Docosatrienoylcarnitine [cytoplasm] + L-Carnitine [mitochondrion] + 2.79299 prot_Q76M72 [cytoplasm] → 10Z,13Z,16Z-Docosatrienoylcarnitine [mitochondrion] + L-Carnitine [cytoplasm]
   Genes: Slc22a27

1147. HMR 2775 (reversible) (HMR_2775_REV_EXP_5)
   10Z,13Z,16Z-Docosatrienoylcarnitine [mitochondrion] + L-Carnitine [cytoplasm] + 2.79299 prot_Q76M72 [cytoplasm] → 10Z,13Z,16Z-Docosatrienoylcarnitine [cytoplasm] + L-Carnitine [mitochondrion]
   Genes: Slc22a27

1148. HMR 2775 (HMR_2775_EXP_6)
   10Z,13Z,16Z-Docosatrienoylcarnitine [cytoplasm] + L-Carnitine [mitochondrion] + 1.22005 prot_A0JNU1 [cytoplasm] → 10Z,13Z,16Z-Docosatrienoylcarnitine [mitochondrion] + L-Carnitine [cytoplasm]
   Genes: Slc22a29

1149. HMR 2775 (reversible) (HMR_2775_REV_EXP_6)
   10Z,13Z,16Z-Docosatrienoylcarnitine [mitochondrion] + L-Carnitine [cytoplasm] + 1.22005 prot_A0JNU1 [cytoplasm] → 10Z,13Z,16Z-Docosatrienoylcarnitine [cytoplasm] + L-Carnitine [mitochondrion]
   Genes: Slc22a29

1150. HMR 2775 (HMR_2775_EXP_7)
   10Z,13Z,16Z-Docosatrienoylcarnitine [cytoplasm] + L-Carnitine [mitochondrion] + 10.7139 prot_A0A3B2WB35 [cytoplasm] → 10Z,13Z,16Z-Docosatrienoylcarnitine [mitochondrion] + L-Carnitine [cytoplasm]
   Genes: Slc22a1

1151. HMR 2775 (reversible) (HMR_2775_REV_EXP_7)
   10Z,13Z,16Z-Docosatrienoylcarnitine [mitochondrion] + L-Carnitine [cytoplasm] + 10.7139 prot_A0A3B2WB35 [cytoplasm] → 10Z,13Z,16Z-Docosatrienoylcarnitine [cytoplasm] + L-Carnitine [mitochondrion]
   Genes: Slc22a1

1152. HMR 2775 (HMR_2775_EXP_8)
   10Z,13Z,16Z-Docosatrienoylcarnitine [cytoplasm] + L-Carnitine [mitochondrion] + 3.24655 prot_Q7TPW6 [cytoplasm] → 10Z,13Z,16Z-Docosatrienoylcarnitine [mitochondrion] + L-Carnitine [cytoplasm]
   Genes: Slc25a20

1153. HMR 2775 (reversible) (HMR_2775_REV_EXP_8)
   10Z,13Z,16Z-Docosatrienoylcarnitine [mitochondrion] + L-Carnitine [cytoplasm] + 3.24655 prot_Q7TPW6 [cytoplasm] → 10Z,13Z,16Z-Docosatrienoylcarnitine [cytoplasm] + L-Carnitine [mitochondrion]
   Genes: Slc25a20

1154. HMR 2775 (HMR_2775_EXP_9)
   10Z,13Z,16Z-Docosatrienoylcarnitine [cytoplasm] + L-Carnitine [mitochondrion] + 0.25969 prot_Q8BL03 [cytoplasm] → 10Z,13Z,16Z-Docosatrienoylcarnitine [mitochondrion] + L-Carnitine [cytoplasm]
   Genes: Slc25a29

1155. HMR 2775 (reversible) (HMR_2775_REV_EXP_9)
   10Z,13Z,16Z-Docosatrienoylcarnitine [mitochondrion] + L-Carnitine [cytoplasm] + 0.25969 prot_Q8BL03 [cytoplasm] → 10Z,13Z,16Z-Docosatrienoylcarnitine [cytoplasm] + L-Carnitine [mitochondrion]
   Genes: Slc25a29

1156. Carnitine O-Acetyltransferase (HMR_2776_EXP_1)
   10Z,13Z,16Z-Docosatrienoyl Coenzyme A [mitochondrion] + L-Carnitine [mitochondrion] + 0.195369 prot_H7BX88 [cytoplasm] → 10Z,13Z,16Z-Docosatrienoylcarnitine [mitochondrion] + CoA [mitochondrion]
   Genes: Crat

1157. Carnitine O-Acetyltransferase (reversible) (HMR_2776_REV_EXP_1)
   10Z,13Z,16Z-Docosatrienoylcarnitine [mitochondrion] + CoA [mitochondrion] + 0.195369 prot_H7BX88 [cytoplasm] → 10Z,13Z,16Z-Docosatrienoyl Coenzyme A [mitochondrion] + L-Carnitine [mitochondrion]
   Genes: Crat

1158. Carnitine O-Acetyltransferase (HMR_2776_EXP_2)
   10Z,13Z,16Z-Docosatrienoyl Coenzyme A [mitochondrion] + L-Carnitine [mitochondrion] + 0.0132414 prot_A2A8E7 [cytoplasm] → 10Z,13Z,16Z-Docosatrienoylcarnitine [mitochondrion] + CoA [mitochondrion]
   Genes: Cpt2

1159. Carnitine O-Acetyltransferase (reversible) (HMR_2776_REV_EXP_2)
   10Z,13Z,16Z-Docosatrienoylcarnitine [mitochondrion] + CoA [mitochondrion] + 0.0132414 prot_A2A8E7 [cytoplasm] → 10Z,13Z,16Z-Docosatrienoyl Coenzyme A [mitochondrion] + L-Carnitine [mitochondrion]
   Genes: Cpt2

1160. HMR 3520 (HMR_3520)
   L-Carnitine [mitochondrion] + 4,8-Dimethylnonanoyl Carnitine [cytoplasm] → L-Carnitine [cytoplasm] + 4,8-Dimethylnonanoyl Carnitine [mitochondrion]

1161. HMR 3520 (reversible) (HMR_3520_REV)
   L-Carnitine [cytoplasm] + 4,8-Dimethylnonanoyl Carnitine [mitochondrion] → L-Carnitine [mitochondrion] + 4,8-Dimethylnonanoyl Carnitine [cytoplasm]

1162. HMR 8418 (HMR_8418)
   L-Carnitine [mitochondrion] + 2,6 Dimethylheptanoyl Carnitine [cytoplasm] → L-Carnitine [cytoplasm] + 2,6 Dimethylheptanoyl Carnitine [mitochondrion]

1163. HMR 8418 (reversible) (HMR_8418_REV)
   L-Carnitine [cytoplasm] + 2,6 Dimethylheptanoyl Carnitine [mitochondrion] → L-Carnitine [mitochondrion] + 2,6 Dimethylheptanoyl Carnitine [cytoplasm]

1164. Carnitine transferase (reversible) (VACCCPT2_REV_EXP_1)
   L-Carnitine [mitochondrion] + 0.195369 prot_H7BX88 [cytoplasm] + 11Z-Octadecenoyl Coenzyme A [mitochondrion] → CoA [mitochondrion] + Octadecenoylcarnitine(7) [mitochondrion]
   Genes: Crat
   MetaNetX MNXR105178

1165. Carnitine transferase (VACCCPT2_EXP_1)
   CoA [mitochondrion] + 0.195369 prot_H7BX88 [cytoplasm] + Octadecenoylcarnitine(7) [mitochondrion] → L-Carnitine [mitochondrion] + 11Z-Octadecenoyl Coenzyme A [mitochondrion]
   Genes: Crat
   MetaNetX MNXR105178

1166. Carnitine transferase (reversible) (VACCCPT2_REV_EXP_2)
   L-Carnitine [mitochondrion] + 0.0132414 prot_A2A8E7 [cytoplasm] + 11Z-Octadecenoyl Coenzyme A [mitochondrion] → CoA [mitochondrion] + Octadecenoylcarnitine(7) [mitochondrion]
   Genes: Cpt2
   MetaNetX MNXR105178

1167. Carnitine transferase (VACCCPT2_EXP_2)
   CoA [mitochondrion] + 0.0132414 prot_A2A8E7 [cytoplasm] + Octadecenoylcarnitine(7) [mitochondrion] → L-Carnitine [mitochondrion] + 11Z-Octadecenoyl Coenzyme A [mitochondrion]
   Genes: Cpt2
   MetaNetX MNXR105178

1168. Facilitated Diffusion (reversible) (r1005_REV)
   Malonyl-Carnitin [cytoplasm] + L-Carnitine [mitochondrion] → Malonyl-Carnitin [mitochondrion] + L-Carnitine [cytoplasm]

1169. Facilitated Diffusion (r1005)
   Malonyl-Carnitin [mitochondrion] + L-Carnitine [cytoplasm] → Malonyl-Carnitin [cytoplasm] + L-Carnitine [mitochondrion]

1170. Mitochondrial Carrier (Mc) Tcdb:2.A.29.8.3 (r2434)
   Octanoyl Carnitine [cytoplasm] + L-Carnitine [mitochondrion] + 5.36892 prot_Q7TPW6 [cytoplasm] → Octanoyl Carnitine [mitochondrion] + L-Carnitine [cytoplasm]
   Genes: Slc25a20

1171. Mitochondrial Carrier (Mc) Tcdb:2.A.29.8.3 (reversible) (r2434_REV)
   Octanoyl Carnitine [mitochondrion] + L-Carnitine [cytoplasm] + 5.36892 prot_Q7TPW6 [cytoplasm] → Octanoyl Carnitine [cytoplasm] + L-Carnitine [mitochondrion]
   Genes: Slc25a20

1172. Mitochondrial Carrier (Mc) Tcdb:2.A.29.8.3 (r2437)
   L-Carnitine [mitochondrion] + O-Propanoylcarnitine [cytoplasm] + 3.94283 prot_Q7TPW6 [cytoplasm] → L-Carnitine [cytoplasm] + O-Propanoylcarnitine [mitochondrion]
   Genes: Slc25a20

1173. Facilitated diffusion (r1008)
   C20:4 Carnitine [peroxisome] + L-Carnitine [cytoplasm] → C20:4 Carnitine [cytoplasm] + L-Carnitine [peroxisome]
   MetaNetX MNXR105421

1174. Mitochondrial Carrier (Mc) Tcdb:2.A.29.8.3 (reversible) (r2437_REV)
   L-Carnitine [cytoplasm] + O-Propanoylcarnitine [mitochondrion] + 3.94283 prot_Q7TPW6 [cytoplasm] → L-Carnitine [mitochondrion] + O-Propanoylcarnitine [cytoplasm]
   Genes: Slc25a20

1175. Mitochondrial Carrier (Mc) Tcdb:2.A.29.8.3 (r2438)
   Butyryl Carnitine [cytoplasm] + L-Carnitine [mitochondrion] + 5.36892 prot_Q7TPW6 [cytoplasm] → Butyryl Carnitine [mitochondrion] + L-Carnitine [cytoplasm]
   Genes: Slc25a20

1176. Transport of bytyrylcarnitine into mitochondrial matrix (reversible) (C4tmc_REV)
   Butyryl Carnitine [mitochondrion] + 0.984743 prot_Q7TPW6 [cytoplasm] → Butyryl Carnitine [cytoplasm]
   Genes: Slc25a20
   MetaNetX MNXR96415

1177. Transport of bytyrylcarnitine into mitochondrial matrix (C4tmc)
   Butyryl Carnitine [cytoplasm] + 0.984743 prot_Q7TPW6 [cytoplasm] → Butyryl Carnitine [mitochondrion]
   Genes: Slc25a20
   MetaNetX MNXR96415

1178. Mitochondrial Carrier (Mc) Tcdb:2.A.29.8.3 (reversible) (r2438_REV)
   Butyryl Carnitine [mitochondrion] + L-Carnitine [cytoplasm] + 5.36892 prot_Q7TPW6 [cytoplasm] → Butyryl Carnitine [cytoplasm] + L-Carnitine [mitochondrion]
   Genes: Slc25a20

1179. Transport of Hexadecenoate (N-C16:1) via Carnitine Antiport, Mitochondrial (r2514m)
   L-Carnitine [mitochondrion] + Hexadecenoate (N-C16:1) [cytoplasm] → L-Carnitine [cytoplasm] + Hexadecenoate (N-C16:1) [mitochondrion]

1180. Transport of Hexadecenoate (N-C16:1) via Carnitine Antiport, Mitochondrial (reversible) (r2514m_REV)
   L-Carnitine [cytoplasm] + Hexadecenoate (N-C16:1) [mitochondrion] → L-Carnitine [mitochondrion] + Hexadecenoate (N-C16:1) [cytoplasm]

1181. Intra-Cellular Transport of Acetyl-Threonine (ACTHRtc)
   Acetyl-Threonine [mitochondrion] → Acetyl-Threonine [cytoplasm]

1182. Intra-Cellular Transport of Acetyl-Threonine (reversible) (ACTHRtc_REV)
   Acetyl-Threonine [cytoplasm] → Acetyl-Threonine [mitochondrion]

1183. Acetate mitochondrial transport via proton symport (ACt2m)
   Acetate [cytoplasm] + H+ [cytoplasm] → Acetate [mitochondrion] + H+ [mitochondrion]
   MetaNetX MNXR95429

1184. Acetate mitochondrial transport via proton symport (reversible) (ACt2m_REV)
   Acetate [mitochondrion] + H+ [mitochondrion] → Acetate [cytoplasm] + H+ [cytoplasm]
   MetaNetX MNXR95429

1185. Equilibrative nucleoside transporter, mitochondrial (ADNtm)
   Adenosine [cytoplasm] + 2.9333 prot_A8VP81 [cytoplasm] → Adenosine [mitochondrion]
   Genes: Slc29a1
   MetaNetX MNXR95460

1186. Equilibrative nucleoside transporter, mitochondrial (reversible) (ADNtm_REV)
   Adenosine [mitochondrion] + 2.9333 prot_A8VP81 [cytoplasm] → Adenosine [cytoplasm]
   Genes: Slc29a1
   MetaNetX MNXR95460

1187. Agmatine transport from cytosol to the mitochondria (AGMt_m)
   Agmatine [cytoplasm] → Agmatine [mitochondrion]

1188. Agmatine transport from cytosol to the mitochondria (reversible) (AGMt_m_REV)
   Agmatine [mitochondrion] → Agmatine [cytoplasm]

1189. S adenosyl L homocysteine reversible transport  mitochondrial (AHCYStm)
   S-Adenosyl-L-Homocysteine [cytoplasm] → S-Adenosyl-L-Homocysteine [mitochondrion]
   MetaNetX MNXR95626

1190. S adenosyl L homocysteine reversible transport  mitochondrial (reversible) (AHCYStm_REV)
   S-Adenosyl-L-Homocysteine [mitochondrion] → S-Adenosyl-L-Homocysteine [cytoplasm]
   MetaNetX MNXR95626

1191. S-Adenosyl-L-methionine reversible transport, mitochondrial (reversible) (AMETt2m_REV)
   S-Adenosyl-L-Homocysteine [cytoplasm] + S-Adenosyl-L-Methionine [mitochondrion] + 21.3362 prot_A0A0N4SUT5 [cytoplasm] → S-Adenosyl-L-Homocysteine [mitochondrion] + S-Adenosyl-L-Methionine [cytoplasm]
   Genes: Slc25a26
   MetaNetX MNXR95811

1192. S-Adenosyl-L-methionine reversible transport, mitochondrial (AMETt2m)
   S-Adenosyl-L-Homocysteine [mitochondrion] + S-Adenosyl-L-Methionine [cytoplasm] + 21.3362 prot_A0A0N4SUT5 [cytoplasm] → S-Adenosyl-L-Homocysteine [cytoplasm] + S-Adenosyl-L-Methionine [mitochondrion]
   Genes: Slc25a26
   MetaNetX MNXR95811

1193. S Adenosyl L methionine reversible transport  mitochondrial (reversible) (AMETtm_REV)
   S-Adenosyl-L-Methionine [mitochondrion] → S-Adenosyl-L-Methionine [cytoplasm]
   MetaNetX MNXR95809

1194. S Adenosyl L methionine reversible transport  mitochondrial (AMETtm)
   S-Adenosyl-L-Methionine [cytoplasm] → S-Adenosyl-L-Methionine [mitochondrion]
   MetaNetX MNXR95809

1195. Dicarboxylate/tricarboxylate carrier (akg:cit), mitochondrial (AKGCITtm)
   2-Oxoglutarate [cytoplasm] + Citrate [mitochondrion] + 0.0811782 prot_F6VVY4 [cytoplasm] → 2-Oxoglutarate [mitochondrion] + Citrate [cytoplasm]
   Genes: Slc25a1
   MetaNetX MNXR95654

1196. Dicarboxylate/tricarboxylate carrier (akg:cit), mitochondrial (reversible) (AKGCITtm_REV)
   2-Oxoglutarate [mitochondrion] + Citrate [cytoplasm] + 0.0811782 prot_F6VVY4 [cytoplasm] → 2-Oxoglutarate [cytoplasm] + Citrate [mitochondrion]
   Genes: Slc25a1
   MetaNetX MNXR95654

1197. Dicarboxylate/tricarboxylate carrier (mal:akg), mitochondrial (reversible) (AKGMALtm_REV_EXP_1)
   2-Oxoglutarate [cytoplasm] + (S)-Malate [mitochondrion] + 50.0396 prot_Q5SX53 [cytoplasm] → 2-Oxoglutarate [mitochondrion] + (S)-Malate [cytoplasm]
   Genes: Slc25a11
   MetaNetX MNXR95659

1198. Dicarboxylate/tricarboxylate carrier (mal:akg), mitochondrial (AKGMALtm_EXP_1)
   2-Oxoglutarate [mitochondrion] + (S)-Malate [cytoplasm] + 50.0396 prot_Q5SX53 [cytoplasm] → 2-Oxoglutarate [cytoplasm] + (S)-Malate [mitochondrion]
   Genes: Slc25a11
   MetaNetX MNXR95659

1199. Dicarboxylate/tricarboxylate carrier (mal:akg), mitochondrial (reversible) (AKGMALtm_REV_EXP_2)
   2-Oxoglutarate [cytoplasm] + (S)-Malate [mitochondrion] + 12.5925 prot_Q9QZD8 [cytoplasm] → 2-Oxoglutarate [mitochondrion] + (S)-Malate [cytoplasm]
   Genes: Slc25a10
   MetaNetX MNXR95659

1200. Dicarboxylate/tricarboxylate carrier (mal:akg), mitochondrial (AKGMALtm_EXP_2)
   2-Oxoglutarate [mitochondrion] + (S)-Malate [cytoplasm] + 12.5925 prot_Q9QZD8 [cytoplasm] → 2-Oxoglutarate [cytoplasm] + (S)-Malate [mitochondrion]
   Genes: Slc25a10
   MetaNetX MNXR95659

1201. Mitochondrial Carrier (MC) TCDB:2.A.29.2.2 (r0819)
   2-Oxoglutarate [cytoplasm] + 12.5925 prot_Q9QZD8 [cytoplasm] + Succinate [mitochondrion] → 2-Oxoglutarate [mitochondrion] + Succinate [cytoplasm]
   Genes: Slc25a10
   MetaNetX MNXR105393

1202. Mitochondrial Carrier (MC) TCDB:2.A.29.2.2 (reversible) (r0819_REV)
   2-Oxoglutarate [mitochondrion] + 12.5925 prot_Q9QZD8 [cytoplasm] + Succinate [cytoplasm] → 2-Oxoglutarate [cytoplasm] + Succinate [mitochondrion]
   Genes: Slc25a10
   MetaNetX MNXR105393

1203. Mitochondrial Carrier (MC) TCDB:2.A.29.7.2 (r2377)
   Cis-Aconitate [mitochondrion] + 2-Oxoglutarate [cytoplasm] + 0.00620294 prot_F6VVY4 [cytoplasm] → Cis-Aconitate [cytoplasm] + 2-Oxoglutarate [mitochondrion]
   Genes: Slc25a1
   MetaNetX MNXR106258

1204. Mitochondrial Carrier (MC) TCDB:2.A.29.7.2 (r2371)
   Cis-Aconitate [cytoplasm] + Citrate [mitochondrion] + 0.00620294 prot_F6VVY4 [cytoplasm] → Cis-Aconitate [mitochondrion] + Citrate [cytoplasm]
   Genes: Slc25a1
   MetaNetX MNXR106253

1205. Mitochondrial Carrier (MC) TCDB:2.A.29.7.2 (reversible) (r2371_REV)
   Cis-Aconitate [mitochondrion] + Citrate [cytoplasm] + 0.00620294 prot_F6VVY4 [cytoplasm] → Cis-Aconitate [cytoplasm] + Citrate [mitochondrion]
   Genes: Slc25a1
   MetaNetX MNXR106253

1206. Mitochondrial Carrier (MC) TCDB:2.A.29.7.2 (r2372)
   Cis-Aconitate [cytoplasm] + Isocitric Acid [mitochondrion] + 0.00620294 prot_F6VVY4 [cytoplasm] → Cis-Aconitate [mitochondrion] + Isocitric Acid [cytoplasm]
   Genes: Slc25a1
   MetaNetX MNXR106254

1207. Mitochondrial Carrier (MC) TCDB:2.A.29.7.2 (reversible) (r2372_REV)
   Cis-Aconitate [mitochondrion] + Isocitric Acid [cytoplasm] + 0.00620294 prot_F6VVY4 [cytoplasm] → Cis-Aconitate [cytoplasm] + Isocitric Acid [mitochondrion]
   Genes: Slc25a1
   MetaNetX MNXR106254

1208. Mitochondrial Carrier (MC) TCDB:2.A.29.7.2 (reversible) (r2377_REV)
   Cis-Aconitate [cytoplasm] + 2-Oxoglutarate [mitochondrion] + 0.00620294 prot_F6VVY4 [cytoplasm] → Cis-Aconitate [mitochondrion] + 2-Oxoglutarate [cytoplasm]
   Genes: Slc25a1
   MetaNetX MNXR106258

1209. Mitochondrial Carrier (MC) TCDB:2.A.29.7.2 (r2378)
   Cis-Aconitate [mitochondrion] + 0.00620294 prot_F6VVY4 [cytoplasm] + Succinate [cytoplasm] → Cis-Aconitate [cytoplasm] + Succinate [mitochondrion]
   Genes: Slc25a1
   MetaNetX MNXR106259

1210. Mitochondrial Carrier (MC) TCDB:2.A.29.7.2 (reversible) (r2378_REV)
   Cis-Aconitate [cytoplasm] + 0.00620294 prot_F6VVY4 [cytoplasm] + Succinate [mitochondrion] → Cis-Aconitate [mitochondrion] + Succinate [cytoplasm]
   Genes: Slc25a1
   MetaNetX MNXR106259

1211. Mitochondrial Carrier (MC) TCDB:2.A.29.7.2 (r2379)
   Cis-Aconitate [mitochondrion] + (S)-Malate [cytoplasm] + 0.00620294 prot_F6VVY4 [cytoplasm] → Cis-Aconitate [cytoplasm] + (S)-Malate [mitochondrion]
   Genes: Slc25a1
   MetaNetX MNXR106260

1212. Mitochondrial Carrier (MC) TCDB:2.A.29.7.2 (reversible) (r2379_REV)
   Cis-Aconitate [cytoplasm] + (S)-Malate [mitochondrion] + 0.00620294 prot_F6VVY4 [cytoplasm] → Cis-Aconitate [mitochondrion] + (S)-Malate [cytoplasm]
   Genes: Slc25a1
   MetaNetX MNXR106260

1213. Mitochondrial Carrier (MC) TCDB:2.A.29.7.2 (r2380)
   Cis-Aconitate [mitochondrion] + Oxalate [cytoplasm] + 0.00620294 prot_F6VVY4 [cytoplasm] → Cis-Aconitate [cytoplasm] + Oxalate [mitochondrion]
   Genes: Slc25a1
   MetaNetX MNXR106261

1214. Mitochondrial Carrier (MC) TCDB:2.A.29.7.2 (reversible) (r2380_REV)
   Cis-Aconitate [cytoplasm] + Oxalate [mitochondrion] + 0.00620294 prot_F6VVY4 [cytoplasm] → Cis-Aconitate [mitochondrion] + Oxalate [cytoplasm]
   Genes: Slc25a1
   MetaNetX MNXR106261

1215. Mitochondrial Carrier (MC) TCDB:2.A.29.7.2 (r2394)
   Cis-Aconitate [mitochondrion] + Phosphoenolpyruvate [cytoplasm] + 0.00620294 prot_F6VVY4 [cytoplasm] → Cis-Aconitate [cytoplasm] + Phosphoenolpyruvate [mitochondrion]
   Genes: Slc25a1
   MetaNetX MNXR106274

1216. Mitochondrial Carrier (MC) TCDB:2.A.29.7.2 (r2389)
   Cis-Aconitate [cytoplasm] + 2-Oxoglutarate [mitochondrion] + H+ [cytoplasm] + 0.00620294 prot_F6VVY4 [cytoplasm] → Cis-Aconitate [mitochondrion] + 2-Oxoglutarate [cytoplasm] + H+ [mitochondrion]
   Genes: Slc25a1
   MetaNetX MNXR106269

1217. Mitochondrial Carrier (MC) TCDB:2.A.29.2.7 (r2419)
   2-Oxoglutarate [cytoplasm] + Orthophosphate [mitochondrion] + 12.5925 prot_Q9QZD8 [cytoplasm] → 2-Oxoglutarate [mitochondrion] + Orthophosphate [cytoplasm]
   Genes: Slc25a10
   MetaNetX MNXR106292

1218. Mitochondrial Carrier (MC) TCDB:2.A.29.7.2 (r2381)
   2-Oxoglutarate [mitochondrion] + Citrate [cytoplasm] + H+ [cytoplasm] + 0.0811782 prot_F6VVY4 [cytoplasm] → 2-Oxoglutarate [cytoplasm] + Citrate [mitochondrion] + H+ [mitochondrion]
   Genes: Slc25a1
   MetaNetX MNXR106262

1219. Mitochondrial Carrier (MC) TCDB:2.A.29.2.1 (reversible) (r2520_REV)
   2-Oxoglutarate [cytoplasm] + Reduced Glutathione [mitochondrion] + 2.9169 prot_Q5SX53 [cytoplasm] → 2-Oxoglutarate [mitochondrion] + Reduced Glutathione [cytoplasm]
   Genes: Slc25a11
   MetaNetX MNXR106328

1220. Mitochondrial Carrier (MC) TCDB:2.A.29.7.2 (r2385)
   2-Oxoglutarate [mitochondrion] + H+ [cytoplasm] + Isocitric Acid [cytoplasm] + 0.081888 prot_F6VVY4 [cytoplasm] → 2-Oxoglutarate [cytoplasm] + H+ [mitochondrion] + Isocitric Acid [mitochondrion]
   Genes: Slc25a1
   MetaNetX MNXR106265

1221. Citrate transport  mitochondrial (CITtcm)
   Citrate [cytoplasm] + Isocitric Acid [mitochondrion] + 0.0811782 prot_F6VVY4 [cytoplasm] → Citrate [mitochondrion] + Isocitric Acid [cytoplasm]
   Genes: Slc25a1
   MetaNetX MNXR96755

1222. Citrate transport  mitochondrial (reversible) (CITtam_REV)
   Citrate [mitochondrion] + (S)-Malate [cytoplasm] + 0.0811782 prot_F6VVY4 [cytoplasm] → Citrate [cytoplasm] + (S)-Malate [mitochondrion]
   Genes: Slc25a1
   MetaNetX MNXR96753

1223. Citrate transport  mitochondrial (CITtam)
   Citrate [cytoplasm] + (S)-Malate [mitochondrion] + 0.0811782 prot_F6VVY4 [cytoplasm] → Citrate [mitochondrion] + (S)-Malate [cytoplasm]
   Genes: Slc25a1
   MetaNetX MNXR96753

1224. Citrate transport  mitochondrial (reversible) (CITtbm_REV)
   Citrate [mitochondrion] + Phosphoenolpyruvate [cytoplasm] + 0.0811782 prot_F6VVY4 [cytoplasm] → Citrate [cytoplasm] + Phosphoenolpyruvate [mitochondrion]
   Genes: Slc25a1
   MetaNetX MNXR96754

1225. Citrate transport  mitochondrial (CITtbm)
   Citrate [cytoplasm] + Phosphoenolpyruvate [mitochondrion] + 0.0811782 prot_F6VVY4 [cytoplasm] → Citrate [mitochondrion] + Phosphoenolpyruvate [cytoplasm]
   Genes: Slc25a1
   MetaNetX MNXR96754

1226. Citrate transport  mitochondrial (reversible) (CITtcm_REV)
   Citrate [mitochondrion] + Isocitric Acid [cytoplasm] + 0.0811782 prot_F6VVY4 [cytoplasm] → Citrate [cytoplasm] + Isocitric Acid [mitochondrion]
   Genes: Slc25a1
   MetaNetX MNXR96755

1227. HMR 4964 (HMR_4964)
   Citrate [cytoplasm] + H+ [cytoplasm] + (S)-Malate [mitochondrion] + 0.0811782 prot_F6VVY4 [cytoplasm] → Citrate [mitochondrion] + H+ [mitochondrion] + (S)-Malate [cytoplasm]
   Genes: Slc25a1

1228. HMR 4957 (HMR_4957)
   Citrate [mitochondrion] → Citrate [cytoplasm]

1229. Mitochondrial Carrier (MC) TCDB:2.A.29.7.2 (r0915)
   Citrate [cytoplasm] + 0.0811782 prot_F6VVY4 [cytoplasm] + Succinate [mitochondrion] → Citrate [mitochondrion] + Succinate [cytoplasm]
   Genes: Slc25a1
   Rhea 28835, 28836; MetaNetX MNXR96752

1230. Mitochondrial Carrier (MC) TCDB:2.A.29.7.2 (reversible) (r0915_REV)
   Citrate [mitochondrion] + 0.0811782 prot_F6VVY4 [cytoplasm] + Succinate [cytoplasm] → Citrate [cytoplasm] + Succinate [mitochondrion]
   Genes: Slc25a1
   Rhea 28835, 28836; MetaNetX MNXR96752

1231. Mitochondrial Carrier (MC) TCDB:2.A.29.7.2 (reversible) (r2374_REV)
   Citrate [cytoplasm] + Oxalate [mitochondrion] + 0.0811782 prot_F6VVY4 [cytoplasm] → Citrate [mitochondrion] + Oxalate [cytoplasm]
   Genes: Slc25a1
   MetaNetX MNXR106255

1232. Mitochondrial Carrier (MC) TCDB:2.A.29.7.2 (r2374)
   Citrate [mitochondrion] + Oxalate [cytoplasm] + 0.0811782 prot_F6VVY4 [cytoplasm] → Citrate [cytoplasm] + Oxalate [mitochondrion]
   Genes: Slc25a1
   MetaNetX MNXR106255

1233. Mitochondrial Carrier (MC) TCDB:2.A.29.7.2 (r2382)
   Citrate [cytoplasm] + H+ [cytoplasm] + 0.0811782 prot_F6VVY4 [cytoplasm] + Succinate [mitochondrion] → Citrate [mitochondrion] + H+ [mitochondrion] + Succinate [cytoplasm]
   Genes: Slc25a1
   MetaNetX MNXR106263

1234. Succinate transport  mitochondrial (SUCCtm)
   Orthophosphate [mitochondrion] + 25.5132 prot_Q9QZD8 [cytoplasm] + Succinate [cytoplasm] → Orthophosphate [cytoplasm] + Succinate [mitochondrion]
   Genes: Slc25a10
   MetaNetX MNXR104626

1235. Succinate transport  mitochondrial (reversible) (SUCCtm_REV)
   Orthophosphate [cytoplasm] + 25.5132 prot_Q9QZD8 [cytoplasm] + Succinate [mitochondrion] → Orthophosphate [mitochondrion] + Succinate [cytoplasm]
   Genes: Slc25a10
   MetaNetX MNXR104626

1236. Succinate fumarate transport  mitochondrial (SUCFUMtm)
   Fumarate [mitochondrion] + 2.18913 prot_Q9QZD8 [cytoplasm] + Succinate [cytoplasm] → Fumarate [cytoplasm] + Succinate [mitochondrion]
   Genes: Slc25a10
   Rhea 29323, 29324; MetaNetX MNXR104633

1237. Fumarate:sulfite antiport, mitochondrial (FUMSO3tm)
   Fumarate [cytoplasm] + 2.18913 prot_Q9QZD8 [cytoplasm] + Sulfite [mitochondrion] → Fumarate [mitochondrion] + Sulfite [cytoplasm]
   Genes: Slc25a10
   MetaNetX MNXR99708

1238. Fumarate:sulfite antiport, mitochondrial (reversible) (FUMSO3tm_REV)
   Fumarate [mitochondrion] + 2.18913 prot_Q9QZD8 [cytoplasm] + Sulfite [cytoplasm] → Fumarate [cytoplasm] + Sulfite [mitochondrion]
   Genes: Slc25a10
   MetaNetX MNXR99708